PHAs Metabolism in an organism or community that the file does not name
Subsystem of C_bolteae (behzadk/ParaGEM), a genome-scale metabolic model of an organism or community that the file does not name. It holds 4 reactions and 1 gene.
The model file names no subsystems; reactions are grouped by the subsystem or pathway that their identifiers have in BiGG, VMH, KEGG or MetaCyc, so a group may be only a fragment of its pathway.

1. 3 Hydroxyacyl ACPCoA Transacylase (3HAACOAT140)
   (R)-3-Hydroxytetradecanoyl-[acyl-carrier protein] + Coenzyme A <=> Acyl carrier protein + (R)-3-hydroxytetradecanoyl-coa  (cytosol)

2. 3 Hydroxyacyl ACPCoA Transacylase (3HAACOAT60)
   (R)-3-Hydroxyhexanoyl-[acyl-carrier protein] + Coenzyme A <=> Acyl carrier protein + (R)-Hydroxyhexanoyl-CoA  (cytosol)

3. 3R  3 Hydroxyacyl CoANADP oxidoreductase (RHACOAR60), EC 1.1.1.36
   3-Oxohexanoyl-CoA + H+ + Nicotinamide adenine dinucleotide phosphate - reduced <=> Nicotinamide adenine dinucleotide phosphate + (R)-Hydroxyhexanoyl-CoA  (cytosol)
   Genes: EDP12676_1

4. 3R  3 Hydroxyacyl CoANADP oxidoreductase (RHACOAR140), EC 1.1.1.36
   3-Oxotetradecanoyl-CoA + H+ + Nicotinamide adenine dinucleotide phosphate - reduced <=> Nicotinamide adenine dinucleotide phosphate + (R)-3-hydroxytetradecanoyl-coa  (cytosol)
   Genes: EDP12676_1